AGORA2 Porphyromonadaceae nov ERR2221201: Methionine and cysteine metabolism
Organism: Porphyromonadaceae nov ERR2221201
14 reactions and 13 genes.
Reactions are grouped by the subsystem they have in other AGORA2 strains.

1. S-adenosylhomocysteine nucleosidase reversible, EC 3.2.2.9
   S-Adenosyl-L-homocysteine + H2O ⇌ Adenine + S-Ribosyl-L-homocysteine  (cytoplasm)
   Genes: ERR2221201.contigs.RAST.CDS.1704 and ERR2221201.contigs.RAST.CDS.1704

2. S-ribosylhomocysteine cleavage enzyme, EC 4.4.1.21
   S-Ribosyl-L-homocysteine → 4,5-dihydroxy-2,3-pentanedione + L-homocysteine  (cytoplasm)
   Genes: ERR2221201.contigs.RAST.CDS.1703

3. O-Acetyl-L-homoserine acetate-lyase, EC 2.5.1.49
   O-Acetyl-L-homoserine + Reduced thioredoxin + thiosulfate(2-) ⇌ Acetate + H+ + L-homocysteine + Sulfite + Oxidized thioredoxin  (cytoplasm)
   Genes: ERR2221201.contigs.RAST.CDS.2858

4. cysteine synthase (Thiosulfate), EC 2.5.1.47
   O-Acetyl-L-serine + Reduced thioredoxin + thiosulfate(2-) ⇌ Acetate + L-cysteine + H+ + Sulfite + Oxidized thioredoxin  (cytoplasm)
   Genes: ERR2221201.contigs.RAST.CDS.1909

5. Cysteine Desulfhydrase, EC 4.4.1.1
   L-cysteine + H2O → Hydrogen sulfide + Ammonium + Pyruvate  (cytoplasm)
   Genes: ERR2221201.contigs.RAST.CDS.782 or ERR2221201.contigs.RAST.CDS.1616

6. O-acetylhomoserine (thiol)-lyase, EC 2.5.1.49
   O-Acetyl-L-homoserine + Hydrogen sulfide → Acetate + H+ + L-homocysteine  (cytoplasm)
   Genes: ERR2221201.contigs.RAST.CDS.2858

7. 5-MethyltetrahydrofolateL-homocysteine S-methyltransferase, EC 2.1.1.13
   5-Methyltetrahydrofolate + L-homocysteine ⇌ H+ + L-methionine + 5,6,7,8-Tetrahydrofolate  (cytoplasm)
   Genes: ERR2221201.contigs.RAST.CDS.744

8. Methionine Adenosyltransferase, EC 2.5.1.6
   ATP + H2O + L-methionine → S-Adenosyl-L-methionine + phosphate + Diphosphate  (cytoplasm)
   Genes: ERR2221201.contigs.RAST.CDS.280

9. cysteine synthase, EC 2.5.1.47
   O-Acetyl-L-serine + Hydrogen sulfide → Acetate + L-cysteine + H+  (cytoplasm)
   Genes: ERR2221201.contigs.RAST.CDS.1909

10. O-succinylhomoserine lyase (H2S), irreversible, EC 4.2.99.9
   Hydrogen sulfide + O-Succinyl-L-homoserine → H+ + L-homocysteine + Succinate  (cytoplasm)
   Genes: ERR2221201.contigs.RAST.CDS.2858

11. cystathionine b-lyase, EC 4.4.1.8
   L-cystathionine + H2O → L-homocysteine + Ammonium + Pyruvate  (cytoplasm)
   Genes: ERR2221201.contigs.RAST.CDS.782 or ERR2221201.contigs.RAST.CDS.1616

12. homoserine O-succinyltransferase, EC 2.3.1.46
   L-homoserine + Succinyl-CoA → CoA + O-Succinyl-L-homoserine  (cytoplasm)
   Genes: ERR2221201.contigs.RAST.CDS.2320

13. Serine acetyltransferase (EC 2.3.1.30)
   Acetyl-CoA + L-serine → O-Acetyl-L-serine + CoA  (cytoplasm)
   Genes: ERR2221201.contigs.RAST.CDS.1672 or ERR2221201.contigs.RAST.CDS.1675 or ERR2221201.contigs.RAST.CDS.447

14. L-Serine Ammonia-Lyase Ec:4.3.1.17
   L-serine → Ammonium + Pyruvate  (cytoplasm)
   Genes: ERR2221201.contigs.RAST.CDS.93 and ERR2221201.contigs.RAST.CDS.93

Genes: ERR2221201.contigs.RAST.CDS.1704, ERR2221201.contigs.RAST.CDS.2858, ERR2221201.contigs.RAST.CDS.782, ERR2221201.contigs.RAST.CDS.1616, ERR2221201.contigs.RAST.CDS.1909, ERR2221201.contigs.RAST.CDS.2320, ERR2221201.contigs.RAST.CDS.280, ERR2221201.contigs.RAST.CDS.744, ERR2221201.contigs.RAST.CDS.1703, ERR2221201.contigs.RAST.CDS.1672, ERR2221201.contigs.RAST.CDS.1675, ERR2221201.contigs.RAST.CDS.447, ERR2221201.contigs.RAST.CDS.93